One subsystem of new_model_v2 (LewisLabUCSD/celegans_reconciliation), a genome-scale metabolic model of an organism or community that the file does not name: 13 reactions and 18 genes.

1. Tyrosine 3-monooxygenase, EC 1.14.16.2
   O2 + L-Tyrosine + Tetrahydrobiopterin => 3,4-Dihydroxy-L-phenylalanine + Tetrahydrobiopterin-4a-carbinolamine  (cytosol)
   Genes: B0432.5
   Evidence: PMID 19287374
   Note: proteins: MONOMER909-3958

2. 3-Hydroxy-L-tyrosine carboxy-lyase, EC 4.1.1.28
   H+ + 3,4-Dihydroxy-L-phenylalanine <=> CO2 + Dopamine  (cytosol)
   Genes: (C05D2.4) or (ZK829.2)
   Note: proteins: C05D2.4, ZK829.2

3. 4-(2-Aminoethyl)-1,2-benzenediol:oxygen oxidoreductase(deaminating)(flavin-containing), EC 1.4.3.4
   H2O + O2 + Dopamine => H+ + Hydrogen peroxide + ammonia + 3,4-dihydroxyphenylacetaldehyde  (cytosol)
   Genes: R13G10.2
   Note: proteins: R13G10.2

4. 34DHPLACOX_c, EC 1.2.1.3
   H2O + NAD+ + 3,4-dihydroxyphenylacetaldehyde <=> 2 H+ + NADH + 3,4-dihydroxyphenylacetate  (cytosol)
   Genes: (F54D8.32) or (K04F1.15) or (F54D8.3)
   Evidence: PMID 15996007
   Note: proteins: Y69F12A.2, K04F1.15, MONOMER909-2989

5. 3,4-Dihydroxyphenylacetate:amet O-methyltransferase, EC 2.1.1.6
   S-Adenosyl-L-methionine + 3,4-dihydroxyphenylacetate => H+ + S-Adenosyl-L-homocysteine + homovanillate  (cytosol)

6. RXN909_19_c, EC 1.14.18.1
   O2 + 2 3,4-Dihydroxy-L-phenylalanine => 2 H2O + 2 Dopaquinone  (cytosol)
   Genes: C34G6.2
   Note: proteins: C34G6.2

7. RXN_11369_c
   Dopaquinone + leucodopachrome => 3,4-Dihydroxy-L-phenylalanine + L-dopachrome  (cytosol)
   Note: Spontaneous reaction

8. Monophenol monooxygenase, EC 1.14.18.1
   O2 + L-Tyrosine <=> H2O + Dopaquinone  (cytosol)
   Genes: C34G6.2
   Note: proteins: C34G6.2

9. Dopaquinone isomerase 1
   Dopaquinone => H+ + leucodopachrome  (cytosol)
   Note: Spontaneous reaction

10. Tyrosine aminotransferase, EC 2.6.1.5
   2-Oxoglutarate + L-Tyrosine <=> L-Glutamate + 3-(4-Hydroxyphenyl)pyruvate  (cytosol)
   Genes: (Y49E10.11) or (H06H21.10) or (F42D1.2) or T01C8.4 or T01C8.5 or C14E2.2
   Evidence: PMID 15338614, 17850180
   Note: proteins: MONOMER909-2536, MONOMER909-2298, F42D1.2

11. 4-hydroxyphenylpyruvate dioxygenase, EC 1.13.11.27
   O2 + 3-(4-Hydroxyphenyl)pyruvate => CO2 + Homogentisate  (cytosol)
   Genes: (C31H2.4) or (T21C12.2)
   Note: proteins: C31H2.4, T21C12.2

12. Tyrosine aminotransferase, EC 2.6.1.5
   2-Oxoglutarate + L-Tyrosine <=> L-Glutamate + 3-(4-Hydroxyphenyl)pyruvate  (mitochondrion)
   Genes: (F42D1.2) or C44E4.3 or C14F11.1
   Evidence: PMID 15338614, 17850180
   Note: proteins: F42D1.2

13. 4-hydroxyphenylpyruvate dioxygenase, EC 1.13.11.27
   O2 + 3-(4-Hydroxyphenyl)pyruvate => CO2 + Homogentisate  (nucleus)
   Genes: C31H2.4
   Note: proteins: C31H2.4

Subsystem: tyrosinen metabolism